SRR9220463.asm1 (Gibbons-Lab/2021_microbiome_course_data): Cysteine Metabolism
Organism: an organism or community that the file does not name
20 reactions and 38 genes.
The model file names no subsystems; reactions are grouped by the subsystem or pathway that their identifiers have in BiGG, VMH, KEGG or MetaCyc, so a group may be only a fragment of its pathway.

- 3-Sulfino-L-alanine + 2-Oxoglutarate + H+ <=> 3-Sulfinopyruvate + L-Glutamate in the cytosol. 3-sulfino-alanine transaminase (irreversible) (EC 2.6.1.1), encoded by k141_215_48 or k141_262_130 or k141_42_127. MetaNetX MNXR94980.
- Cys Gly + H2O => L-Cysteine + Glycine in the cytosol. Alanyl aminopeptidase (cys-gly) (EC 3.4.11.1, 3.4.11.2, 3.4.11.23, 3.4.13.-, 3.4.13.18), encoded by k141_116_73 or k141_154_14 or k141_186_104 or k141_1_75 or k141_1_82 or k141_262_134 or (k141_154_14 and k141_159_329). Rhea 28783, 28784; KEGG R00899; MetaNetX MNXR95828.
- L-Cysteine + H2O => Hydrogen sulfide + Ammonium + Pyruvate in the cytosol. Cysteine Desulfhydrase (EC 4.4.1.1, 4.4.1.28, 4.4.1.8), encoded by k141_130_108 or k141_148_3 or k141_167_43 or k141_258_11 or k141_258_302. Rhea 24931, 24932; KEGG R00782; MetaNetX MNXR96994.
- O-Acetyl-L-serine + Hydrogen sulfide => Acetate + L-Cysteine + H+ in the cytosol. Cysteine synthase (EC 2.5.1.47, 2.5.1.65), encoded by k141_186_79 or k141_186_85. Rhea 14829, 14830; KEGG R00897; MetaNetX MNXR97007.
- L-Cysteine <=> L-Alanine + Sulfur in the cytosol. Cysteine desulfurase, encoded by k141_1_82. MetaNetX MNXR138195.
- 2-Oxoglutarate + L-Cysteine => L-Glutamate + Mercaptopyruvate in the cytosol. Cysteine transaminase (EC 2.6.1.1, 2.6.1.3), encoded by k141_186_185 or k141_211_132 or k141_215_48 or k141_262_130 or k141_42_127. Rhea 17441, 17442; KEGG R00895, R00896; MetaNetX MNXR96990.
- Hydrogen cyanide + Mercaptopyruvate => H+ + Pyruvate + Thiocyanate in the cytosol. 3-mercaptopyruvate sulfurtransferase (EC 2.8.1.2), encoded by k141_1_73 or k141_258_146. Rhea 21740, 21741; KEGG R03106; MetaNetX MNXR138585.
- O-Acetyl-L-serine + Hydrogen sulfide => Acetate + L-Cysteine + H+ in the cytosol. Cysteine synthase (EC 2.5.1.47, 2.5.1.65), encoded by k141_186_85. Rhea 14829, 14830; KEGG R00897; MetaNetX MNXR97007.
- 3-Sulfino-L-alanine + 2-Oxoglutarate + H+ => 3-Sulfinopyruvate + L-Glutamate in the cytosol. ASPA2, encoded by k141_211_132.
- D-Cysteine + H2O => Hydrogen sulfide + Ammonium + Pyruvate in the cytosol. D-cysteine desulfhydrase (EC 4.4.1.15), encoded by k141_258_302. Rhea 11268, 11269; KEGG R01874; MetaNetX MNXR96992.
- ATP + GTP + H2O + Sulfate => Adenosine 5'-phosphosulfate + GDP + Phosphate + Diphosphate in the cytosol. Sulfate adenyltransferase (EC 2.7.7.4), encoded by k141_254_247 and k141_254_248. MetaNetX MNXR104241.
- Adenosine 5'-phosphosulfate + ATP => ADP + H+ + 3'-Phosphoadenylyl sulfate in the cytosol. Adenylyl-sulfate kinase (EC 2.7.1.25), encoded by k141_254_248 or k141_254_249 or (k141_254_247 and k141_254_248). Rhea 24152, 24153; KEGG R00509; MetaNetX MNXR95159.
- 3'-Phosphoadenylyl sulfate + Reduced thioredoxin => 2 H+ + Adenosine 3',5'-bisphosphate + Sulfite + Oxidized thioredoxin in the cytosol. Phosphoadenylyl-sulfate reductase (thioredoxin) (EC 1.8.4.8), encoded by k141_211_130 or k141_24_6 or k141_254_236 or k141_32_14 or k141_94_65 or (k141_24_6 and k141_254_236) or (k141_254_236 and k141_94_65). KEGG R02021; MetaNetX MNXR102376.
- H2O + Adenosine 3',5'-bisphosphate => AMP + Phosphate in the cytosol. 3',5'-bisphosphate nucleotidase (EC 3.1.3.7, 3.1.3.97), encoded by k141_154_54 or k141_254_255. Rhea 10040, 10041; KEGG R00188; MetaNetX MNXR96321.
- 5 H+ + 3 NADPH + Sulfite => 3 H2O + Hydrogen sulfide + 3 NADP+ in the cytosol. Sulfite reductase (NADPH2) (EC 1.8.1.2), encoded by k141_254_234 or k141_254_235 or (k141_254_234 and k141_254_235). Rhea 13801, 13802; KEGG R00858; MetaNetX MNXR104650.
- Glutaredoxin (reduced) + 3'-Phosphoadenylyl sulfate => Glutaredoxin (oxidized) + 2 H+ + Adenosine 3',5'-bisphosphate + Sulfite in the cytosol. Phosphoadenylyl-sulfate reductase (glutaredoxin) (EC 1.8.4.8), encoded by k141_162_44 or k141_254_236 or k141_258_44 or k141_262_50 or (k141_141_22 and k141_254_236) or (k141_162_44 and k141_254_236) or (k141_254_236 and k141_258_44) or (k141_254_236 and k141_262_50). MetaNetX MNXR102377.
- Acetyl-CoA + L-Serine <=> O-Acetyl-L-serine + CoA in the cytosol. Serine O-acetyltransferase (EC 2.3.1.30), encoded by k141_162_47. Rhea 24560, 24561; KEGG R00586; MetaNetX MNXR104275.
- O-Acetyl-L-serine + Reduced thioredoxin + Thiosulfate => Acetate + L-Cysteine + H+ + Sulfite + Oxidized thioredoxin in the cytosol. Cysteine synthase  Thiosulfate (EC 2.5.1.47, 2.5.1.49, 4.2.99.8), encoded by k141_186_79 or k141_186_85. KEGG R04859; MetaNetX MNXR95636.
- O-Acetyl-L-serine + Thiosulfate => Acetate + S-Sulfo-L-cysteine in the cytosol. O-acetyl-L-serine sulfhydrylase (EC 2.5.1.47), encoded by k141_130_108 or k141_186_79 or k141_186_85. Rhea 30891, 30892; KEGG R03132; MetaNetX MNXR95415.
- 2 Reduced glutathione + S-Sulfo-L-cysteine => L-Cysteine + Oxidized glutathione + H+ + Sulfite in the cytosol. S-sulfo-L-cysteine sulfite lyase, no gene assigned. MetaNetX MNXR104299.

Genes: k141_215_48, k141_262_130, k141_42_127, k141_254_248, k141_254_249, k141_254_247, k141_186_79, k141_186_85, k141_116_73, k141_154_14, k141_186_104, k141_1_75, k141_1_82, k141_262_134, k141_159_329, k141_211_132, k141_154_54, k141_254_255, k141_258_302, k141_130_108, k141_148_3, k141_167_43, k141_258_11, k141_186_185, k141_1_73, k141_258_146, k141_211_130, k141_24_6, k141_254_236, k141_32_14, k141_94_65, k141_162_44, k141_258_44, k141_262_50, k141_141_22, k141_162_47, k141_254_234, k141_254_235